One subsystem of YL45 (AGStecher/OMM12-Resource), a genome-scale metabolic model of Turicimonas muris: 39 reactions and 2 genes.

1. Butanoate:CoA ligase (AMP-forming), EC 6.2.1.2, 6.2.1.3
   ATP + CoA + Butyrate -> PPi + H+ + AMP + Butyryl-CoA  (cytosol)
   Genes: QQQ95969_1
   KEGG R01176; MetaNetX MNXR106852

2. Palmitate:CoA ligase (AMP-forming), EC 6.2.1.2, 6.2.1.3
   ATP + CoA + Palmitate -> PPi + H+ + AMP + Palmitoyl-CoA  (cytosol)
   Genes: QQQ95969_1
   KEGG R01280; MetaNetX MNXR99153

3. 4-Coumarate:CoA ligase (AMP-forming), EC 6.2.1.12
   ATP + CoA + 4-Coumarate -> PPi + H+ + AMP + 4-Coumaroyl-CoA  (cytosol)
   Genes: QQQ96776_1
   KEGG R01616; MetaNetX MNXR94998

4. Caffeate:CoA ligase (AMP-forming), EC 6.2.1.12
   ATP + CoA + Caffeate -> PPi + H+ + AMP + Caffeoyl-CoA  (cytosol)
   Genes: QQQ96776_1
   KEGG R01943; MetaNetX MNXR96446

5. Ferulate:CoA ligase (AMP-forming), EC 6.2.1.12
   ATP + CoA + Ferulate -> PPi + H+ + AMP + Feruloyl-CoA  (cytosol)
   Genes: QQQ95969_1 or QQQ96776_1
   KEGG R02194; MetaNetX MNXR99582

6. Sinapate:CoA ligase (AMP-forming), EC 6.2.1.12
   ATP + CoA + Sinapate -> PPi + H+ + AMP + Sinapoyl-CoA  (cytosol)
   Genes: QQQ96776_1
   KEGG R02221; MetaNetX MNXR107386

7. trans-Cinnamate:CoA ligase (AMP-forming), EC 6.2.1.12
   ATP + CoA + (E)-Cinnamate -> PPi + H+ + AMP + Cinnamoyl-CoA  (cytosol)
   Genes: QQQ96776_1
   KEGG R02255; MetaNetX MNXR107411

8. 4-coumarate:CoA ligase (AMP-forming), EC 6.2.1.12
   ATP + CoA + 5-Hydroxyferulate -> PPi + AMP + 5-Hydroxyferuloyl-CoA  (cytosol)
   Genes: QQQ96776_1
   KEGG R06583; MetaNetX MNXR110369

9. FACOAL140(ISO), EC 6.2.1.2, 6.2.1.3
   ATP + CoA + fa1 -> PPi + AMP + fa1coa  (cytosol)
   Genes: QQQ95969_1

10. FACOAL150(anteiso), EC 6.2.1.2, 6.2.1.3
   ATP + CoA + fa4 -> PPi + AMP + fa4coa  (cytosol)
   Genes: QQQ95969_1

11. FACOAL150(ISO), EC 6.2.1.2, 6.2.1.3
   ATP + CoA + fa3 -> PPi + AMP + fa3coa  (cytosol)
   Genes: QQQ95969_1

12. FACOAL160(ISO), EC 6.2.1.2, 6.2.1.3
   ATP + CoA + fa6 -> PPi + AMP + fa6coa  (cytosol)
   Genes: QQQ95969_1

13. FACOAL170(anteiso), EC 6.2.1.2, 6.2.1.3
   ATP + CoA + fa12 -> PPi + AMP + fa12coa  (cytosol)
   Genes: QQQ95969_1

14. FACOAL170(ISO), EC 6.2.1.2, 6.2.1.3
   ATP + CoA + fa11 -> PPi + AMP + fa11coa  (cytosol)
   Genes: QQQ95969_1

15. acyl-coenzyme A ligase, EC 6.2.1.2, 6.2.1.3
   ATP + CoA + Myristic acid -> PPi + H+ + AMP + Myristoyl-CoA  (cytosol)
   Genes: QQQ95969_1

16. fatty-acid-CoA ligase (decanoate transport via vectoral Co-A coupling), EC 6.2.1.2, 6.2.1.3
   ATP [cytosol] + CoA [cytosol] + H+ [extracellular space] + Decanoate [extracellular space] -> PPi [cytosol] + 2 H+ [cytosol] + AMP [cytosol] + Decanoyl-CoA [cytosol]
   Genes: QQQ95969_1

17. fatty-acid-CoA ligase (dodecanoate transport via vectoral Co-A coupling), EC 6.2.1.2, 6.2.1.3
   ATP [cytosol] + CoA [cytosol] + H+ [extracellular space] + ddca [extracellular space] -> PPi [cytosol] + 2 H+ [cytosol] + AMP [cytosol] + Lauroyl-CoA [cytosol]
   Genes: QQQ95969_1

18. fatty-acid-CoA ligase (tetradecanoate transport via vectoral Co-A coupling), EC 6.2.1.2, 6.2.1.3
   ATP [cytosol] + CoA [cytosol] + H+ [extracellular space] + Myristic acid [extracellular space] -> PPi [cytosol] + 2 H+ [cytosol] + AMP [cytosol] + Myristoyl-CoA [cytosol]
   Genes: QQQ95969_1

19. fatty-acid-CoA ligase (tetradecenoate transport via vectoral Co-A coupling), EC 6.2.1.2, 6.2.1.3
   ATP [cytosol] + CoA [cytosol] + H+ [extracellular space] + tetradecenoate [extracellular space] -> PPi [cytosol] + H+ [cytosol] + AMP [cytosol] + Tetradecenoyl-CoA [cytosol]
   Genes: QQQ95969_1

20. fatty-acid-CoA ligase (hexadecanoate transport via vectoral Co-A coupling), EC 6.2.1.2, 6.2.1.3
   ATP [cytosol] + CoA [cytosol] + H+ [extracellular space] + Palmitate [extracellular space] -> PPi [cytosol] + 2 H+ [cytosol] + AMP [cytosol] + Palmitoyl-CoA [cytosol]
   Genes: QQQ95969_1

21. fatty-acid-CoA ligase (hexadecenoate transport via vectoral Co-A coupling), EC 6.2.1.2, 6.2.1.3
   ATP [cytosol] + CoA [cytosol] + H+ [extracellular space] + hexadecenoate [extracellular space] -> PPi [cytosol] + H+ [cytosol] + AMP [cytosol] + Hexadecenoyl-CoA [cytosol]
   Genes: QQQ95969_1

22. fatty-acid-CoA ligase (octadecanoate transport via vectoral Co-A coupling), EC 6.2.1.2, 6.2.1.3
   ATP [cytosol] + CoA [cytosol] + H+ [extracellular space] + ocdca [extracellular space] -> PPi [cytosol] + 2 H+ [cytosol] + AMP [cytosol] + strcoa [cytosol]
   Genes: QQQ95969_1

23. fatty-acid-CoA ligase (octadecenoate transport via vectoral Co-A coupling), EC 6.2.1.2, 6.2.1.3
   ATP [cytosol] + CoA [cytosol] + H+ [extracellular space] + octadecenoate [extracellular space] -> PPi [cytosol] + H+ [cytosol] + AMP [cytosol] + Octadecenoyl-CoA [cytosol]
   Genes: QQQ95969_1

24. fatty-acid-CoA ligase (hexanoate transport via vectoral Co-A coupling), EC 6.2.1.2, 6.2.1.3
   ATP [cytosol] + CoA [cytosol] + H+ [extracellular space] + Hexanoate [extracellular space] -> PPi [cytosol] + 2 H+ [cytosol] + AMP [cytosol] + Hexanoyl-CoA [cytosol]
   Genes: QQQ95969_1

25. fatty-acid-CoA ligase (octanoate transport via vectoral Co-A coupling), EC 6.2.1.2, 6.2.1.3
   ATP [cytosol] + CoA [cytosol] + H+ [extracellular space] + octanoate [extracellular space] -> PPi [cytosol] + 2 H+ [cytosol] + AMP [cytosol] + Octanoyl-CoA [cytosol]
   Genes: QQQ95969_1

26. octanoyl-CoA ligase, EC 6.2.1.2, 6.2.1.3
   ATP + CoA + octanoate -> PPi + H+ + AMP + Octanoyl-CoA  (cytosol)
   Genes: QQQ95969_1
   MetaNetX MNXR99205

27. fatty-acid--CoA ligase (octadecynoate), EC 6.2.1.2, 6.2.1.3
   ATP + CoA + octadecynoate -> PPi + AMP + Octadecynoyl-CoA  (cytosol)
   Genes: QQQ95969_1

28. acyl-coenzyme A ligase, EC 6.2.1.2, 6.2.1.3
   ATP + CoA + ocdca -> PPi + H+ + AMP + strcoa  (cytosol)
   Genes: QQQ95969_1
   MetaNetX MNXR99164

29. acyl-coenzyme A ligase, EC 6.2.1.2, 6.2.1.3
   ATP + CoA + ddca -> PPi + H+ + AMP + Lauroyl-CoA  (cytosol)
   Genes: QQQ95969_1
   MetaNetX MNXR120051

30. fatty-acid--CoA ligase (decanoate), peroxisomal, EC 6.2.1.2, 6.2.1.3
   ATP + CoA + Decanoate -> PPi + H+ + AMP + Decanoyl-CoA  (cytosol)
   Genes: QQQ95969_1
   MetaNetX MNXR118203

31. fatty-acid--CoA ligase (Iso-C16:1), EC 6.2.1.2, 6.2.1.3
   ATP + CoA + Fatty acid (Iso-C16:1) <-> PPi + H+ + AMP + Iso-C16:1 CoA  (cytosol)
   Genes: QQQ95969_1

32. fatty-acid--CoA ligase (anteiso-C17:1), EC 6.2.1.2, 6.2.1.3
   ATP + CoA + Fatty acid (Anteiso-C17:1) <-> PPi + H+ + AMP + Anteiso-C17:1 CoA  (cytosol)
   Genes: QQQ95969_1

33. fatty-acid--CoA ligase (Iso-C17:1), EC 6.2.1.2, 6.2.1.3
   ATP + CoA + Fatty acid (Iso-C17:1) <-> PPi + H+ + AMP + Iso-C17:1 CoA  (cytosol)
   Genes: QQQ95969_1

34. fatty-acid--CoA ligase (Iso-C14:0), EC 6.2.1.2, 6.2.1.3
   ATP + CoA + fa1 -> PPi + AMP + Iso-C14:0 CoA  (cytosol)
   Genes: QQQ95969_1

35. fatty-acid--CoA ligase (anteiso-C15:0), EC 6.2.1.2, 6.2.1.3
   ATP + CoA + fa4 -> PPi + AMP + Anteiso-C15:0 CoA  (cytosol)
   Genes: QQQ95969_1

36. fatty-acid--CoA ligase (Iso-C15:0), EC 6.2.1.2, 6.2.1.3
   ATP + CoA + fa3 -> PPi + AMP + Iso-C15:0 CoA  (cytosol)
   Genes: QQQ95969_1

37. fatty-acid--CoA ligase (Iso-C16:0), EC 6.2.1.2, 6.2.1.3
   ATP + CoA + fa6 -> PPi + AMP + Iso-C16:0 CoA  (cytosol)
   Genes: QQQ95969_1

38. fatty-acid--CoA ligase (Iso-C17:0), EC 6.2.1.2, 6.2.1.3
   ATP + CoA + fa11 -> PPi + AMP + Iso-C17:0 CoA  (cytosol)
   Genes: QQQ95969_1

39. acyl coa transferase (c18:1(c9)), EC 6.2.1.2, 6.2.1.3
   ATP + CoA + Oleate -> PPi + H+ + AMP + cis-octadec-9-enoyl-coa  (cytosol)
   Genes: QQQ95969_1
   MetaNetX MNXR122919

Genes: QQQ95969_1, QQQ96776_1

Subsystem: 6-gingerol analog biosynthesis (engineered)